Model Exported from COBRA Toolbox (Ampholyt/ppa-yli-comparison): Glycerolipid Metabolism
Organism: Yarrowia lipolytica CLIB122
11 reactions and 21 genes.

- D_Glyceraldehyde + H + Nicotinamide adenine dinucleotide phosphate reduced → Glycerol + Nicotinamide adenine dinucleotide phosphate in the cytoplasm. alcohol dehydrogenase glycerol NADP (EC 1.1.1.2, 1.1.1.21, 1.1.1.372), encoded by YALI0E18348g or YALI0C00319g or YALI0F18590g or YALI0F06974g or YALI0B21780g or YALI0D04092g or YALI0A15906g or YALI0C13508g or YALI0C09119g or YALI0D07634g or YALI0B07117g or YALI0B15268g or YALI0A19910g.
- ATP + Glycerol → ADP + Glycerol 3 phosphate + H in the cytoplasm. glycerol kinase (EC 2.7.1.30), encoded by YALI0F00484g.
- Glycerol 3 phosphate + H2O → Glycerol + Phosphate in the cytoplasm. glycerol 3 phosphatase (EC 3.1.3.2, 3.1.3.21), no gene assigned.
- Ethanol + Nicotinamide adenine dinucleotide ⇌ Acetaldehyde + H + Nicotinamide adenine dinucleotide reduced in the mitochondrion. alcohol dehydrogenase ethanol mitochondrial, encoded by YALI0E17787g.
- ATP + Dihydroxyacetone → ADP + Dihydroxyacetone_phosphate + H in the cytoplasm. dihydroxyacetone kinase (EC 2.7.1.29), encoded by YALI0F09273g or YALI0F01606g or YALI0E20691g.
- Dihydroxyacetone_phosphate + H + Nicotinamide adenine dinucleotide reduced → Glycerol 3 phosphate + Nicotinamide adenine dinucleotide in the cytoplasm. glycerol 3 phosphate dehydrogenase NAD (EC 1.1.1.8, 1.1.1.94), encoded by YALI0B02948g.
- 0.01 1 2 Diacylglycerol yeast specific + 0.0374 Hexadecenoyl CoA n C161CoA + 0.638 Octadecynoyl CoA n C182CoA + 0.249 Octadecenoyl CoA n C181CoA + 0.0768 Palmitoyl CoA n C160CoA + 0.0105 Stearoyl CoA n C180CoA → Coenzyme_A + 0.01 triglyceride yeast specific in the cytoplasm. triglycerol yarrowia glucose synthesis, encoded by YALI0E16797g.
- 0.01 1 2 Diacylglycerol yeast specific + 0.0345 Hexadecenoyl CoA n C161CoA + 0.638 Octadecynoyl CoA n C182CoA + 0.383 Octadecenoyl CoA n C181CoA + 0.142089 Palmitoyl CoA n C160CoA + 0.173 Stearoyl CoA n C180CoA → Coenzyme_A + 0.01 triglyceride yeast specific in the cytoplasm. triglycerol yarrowia glucose synthesis nlim YL, encoded by YALI0E16797g. Closed in the default model.
- 0.01 1 2 Diacylglycerol yeast specific + 0.0356 Hexadecenoyl CoA n C161CoA + 0.686 Octadecynoyl CoA n C182CoA + 0.158 Octadecenoyl CoA n C181CoA + 0.104 Palmitoyl CoA n C160CoA + 0.0167 Stearoyl CoA n C180CoA → Coenzyme_A + 0.01 triglyceride yeast specific in the cytoplasm. triglycerol yarrowia glycerol synthesis YL, encoded by YALI0E16797g. Closed in the default model.
- Dihydroxyacetone_phosphate + H + Nicotinamide adenine dinucleotide reduced → Glycerol 3 phosphate + Nicotinamide adenine dinucleotide in the mitochondrion. glycerol 3 phosphate dehydrogenase NAD mitochondrial (EC 1.1.1.8, 1.1.1.94), encoded by YALI0B02948g.
- Flavin adenine dinucleotide oxidized + Glycerol 3 phosphate → Dihydroxyacetone_phosphate + Flavin adenine dinucleotide reduced in the mitochondrion. glycerol 3 phosphate dehydrogenase FAD mitochondrial (EC 1.1.5.3, 1.1.99.5), encoded by YALI0B13970g.